SRR9220107.asm1 (Gibbons-Lab/2021_microbiome_course_data): Nitrogen metabolism
Organism: an organism or community that the file does not name
26 reactions and 31 genes.
The model file names no subsystems; reactions are grouped by the subsystem or pathway that their identifiers have in BiGG, VMH, KEGG or MetaCyc, so a group may be only a fragment of its pathway.

1. 4-(2-Aminoethyl)-1,2-benzenediol:oxygen oxidoreductase(deaminating)(flavin-containing) (42A12BOOXpp), EC 1.4.3.21, 1.4.3.4, 1.4.9.2, 1.4.99.4
   Dopamine + H2O + O2 → 3,4-Dihydroxyphenylacetaldehyde + Hydrogen peroxide + Ammonium  (periplasm)
   Rhea 27946, 27947; KEGG R04300; MetaNetX MNXR94989

2. Allantoinase (ALLTN), EC 3.5.2.5
   Allantoin + H2O → Allantoate + H+  (cytosol)
   Genes: k141_234_3
   Rhea 30819, 30820; MetaNetX MNXR95769

3. Allantoate amidinohydrolase (ALLTAMH2)
   Allantoate + H2O + 2 H+ → CO2 + Ammonium + S-ureidoglycine  (cytosol)
   Genes: k141_55_17

4. Ureidoglycine aminohydrolase (UGCIAMH)
   H2O + S-ureidoglycine → Ammonium + (-)-Ureidoglycolate  (cytosol)
   Genes: k141_55_18

5. Ureidoglycolate hydrolase (UGLYCH), EC 3.5.1.116, 3.5.3.19
   H2O + 2 H+ + (-)-Ureidoglycolate → CO2 + Glyoxylate + 2 Ammonium  (cytosol)
   Genes: k141_234_9
   Rhea 19809, 19810; KEGG R00469; MetaNetX MNXR105091

6. Carbamate kinase (CBMKr), EC 2.7.2.2
   ATP + CO2 + Ammonium ⇌ ADP + Carbamoyl phosphate + 2 H+  (cytosol)
   Genes: k141_55_12 or k141_60_65
   Rhea 10152, 10153; KEGG R00150; MetaNetX MNXR96482

7. Cyanate aminohydrolase (CYNTAH), EC 4.2.1.104
   Cyanate + 3 H+ + Bicarbonate → 2 CO2 + Ammonium  (cytosol)
   Rhea 11120, 11121; KEGG R10079; MetaNetX MNXR138188

8. Carboxylic acid dissociation (H2CO3D)
   CO2 + H2O ⇌ Carbonic acid  (cytosol)
   Genes: k141_247_11
   MetaNetX MNXR138493

9. NADH:flavorubredoxin oxidoreductase (NHFRBO), EC 1.7.1.14
   H+ + NADH + 2 Nitric oxide → H2O + Nitrous oxide + NAD+  (cytosol)
   Genes: k141_54_49 and k141_54_50
   Rhea 29607, 29608; KEGG R02492; MetaNetX MNXR101954

10. Nitrate reductase (Ubiquinol-8) (NO3R1bpp)
   Nitrate [periplasm] + Ubiquinol-8 [cytosol] → H2O [periplasm] + Nitrite [periplasm] + Ubiquinone-8 [cytosol]
   Genes: (k141_99_11 and k141_99_12 and k141_99_15) or (k141_99_11 and k141_99_12 and k141_99_13 and k141_99_14 and k141_99_15)
   Rhea 29123, 29124; MetaNetX MNXR101987

11. Nitrite Reductase (Ubiquinole-8, periplasm) (NTRIR3pp)
   2 H+ [periplasm] + Nitrite [periplasm] + 3 Ubiquinol-8 [cytosol] → 2 H2O [periplasm] + Ammonium [periplasm] + 3 Ubiquinone-8 [cytosol]
   Genes: (k141_38_131 and k141_38_132 and k141_38_134) or (k141_38_131 and k141_38_132 and k141_38_133 and k141_38_134)
   Rhea 29155, 29156; MetaNetX MNXR102064

12. Nitrite Reductase (Menaquinole-8, periplasm) (NTRIR4pp)
   2 H+ [periplasm] + 3 Menaquinol 8 [cytosol] + Nitrite [periplasm] → 2 H2O [periplasm] + 3 Menaquinone 8 [cytosol] + Ammonium [periplasm]
   Genes: (k141_38_131 and k141_38_132 and k141_38_134) or (k141_38_131 and k141_38_132 and k141_38_133 and k141_38_134)
   Rhea 29163, 29164; MetaNetX MNXR102065

13. Nitrate reductase (Menaquinol-8) (periplasm) (NO3R2bpp), EC 1.7.99.4
   Menaquinol 8 [cytosol] + Nitrate [periplasm] → H2O [periplasm] + Menaquinone 8 [cytosol] + Nitrite [periplasm]
   Genes: (k141_99_11 and k141_99_12 and k141_99_15) or (k141_99_11 and k141_99_12 and k141_99_15 and k141_99_16)
   MetaNetX MNXR101989

14. Nitric oxide dioxygenase (NODOx), EC 1.14.12.17
   NADH + 2 Nitric oxide + 2 O2 → H+ + NAD+ + 2 Nitrate  (cytosol)
   Genes: k141_260_33
   Rhea 19469, 19470; KEGG R05724; MetaNetX MNXR101996

15. Ferredoxin-nitrate reductase (NAR_syn), EC 1.7.7.2
   2 Reduced ferredoxin + 2 H+ + Nitrate → 2 Oxidized ferredoxin + H2O + Nitrite  (cytosol)
   Genes: k141_130_4
   KEGG R00791; MetaNetX MNXR101913

16. Nitrite Reductase (NADPH) (NTRIR2y), EC 1.7.1.4
   5 H+ + 3 NADPH + Nitrite → 2 H2O + 3 NADP+ + Ammonium  (cytosol)
   Genes: k141_152_28
   Rhea 24632, 24633; KEGG R00789; MetaNetX MNXR102063

17. Nitrite reductase (NADH) (NTRIRx)
   4 H+ + 3 NADH + Nitrite → H2O + 3 NAD+ + Ammonium hydroxide  (cytosol)
   Genes: k141_152_28
   MetaNetX MNXR102068

18. Nitrite reductase (NADPH) (NTRIRy), EC 1.7.1.4
   4 H+ + 3 NADPH + Nitrite → H2O + 3 NADP+ + Ammonium hydroxide  (cytosol)
   Genes: k141_152_28
   MetaNetX MNXR102069

19. Nitrate reductase (NADH) (NITR), EC 1.7.1.1, 1.7.1.2
   H+ + NADH + Nitrate → H2O + NAD+ + Nitrite  (cytosol)
   Genes: k141_114_24 or k141_54_111
   Rhea 17913, 17914; KEGG R00794; MetaNetX MNXR101964

20. Nitrate reductase (Cytochrome c) periplasmic (NO3R3pp)
   2 Ferrocytochrome C [cytosol] + 4 H+ [cytosol] + Nitrate [cytosol] → 2 Ferricytochrome c [cytosol] + H2O [cytosol] + 2 H+ [periplasm] + Nitrite [cytosol]
   Genes: (k141_59_10 and k141_59_11) or (k141_59_10 and k141_59_11 and k141_59_8)
   MetaNetX MNXR138656

21. Nitric oxide dioxygenase (NODOy), EC 1.14.12.17
   NADPH + 2 Nitric oxide + 2 O2 → H+ + NADP+ + 2 Nitrate  (cytosol)
   Genes: k141_260_33
   Rhea 19465, 19466; KEGG R05725; MetaNetX MNXR101997

22. Tyramine:oxygen oxidoreductase(deaminating)(flavin-containing) (periplasm) (TYROXDApp), EC 1.4.3.21, 1.4.3.22, 1.4.3.4, 1.4.9.2, 1.4.99.4
   H2O + O2 + Tyramine → 4-Hydroxyphenylacetaldehyde + Hydrogen peroxide + Ammonium  (periplasm)
   Rhea 30591, 30592; KEGG R02382; MetaNetX MNXR104996

23. Urea carboxylase (UREASE), EC 6.3.4.6
   ATP + Bicarbonate + Urea ⇌ ADP + Allophanate + H+ + Phosphate  (cytosol)
   Genes: k141_236_57
   Rhea 20896, 20897; KEGG R00774; MetaNetX MNXR105149

24. Allophanate hydrolase (ALPHNH), EC 3.5.1.54
   Allophanate + H2O + 3 H+ → 2 CO2 + 2 Ammonium  (cytosol)
   Genes: k141_236_56 or k141_236_57 or (k141_236_56 and k141_236_57)
   Rhea 19029, 19030; KEGG R00005; MetaNetX MNXR95786

25. Glutamate dehydrogenase (NAD) (GDH1), EC 1.4.1.2, 1.4.1.3, 1.4.1.4
   L-Glutamate + H2O + NAD+ ⇌ 2-Oxoglutarate + 2 H+ + NADH + Ammonia  (cytosol)
   Genes: k141_48_70
   Rhea 15133, 15134; KEGG R00243; MetaNetX MNXR100085

26. L-glutamate ferredoxin oxidoreductase (GLMS_syn), EC 1.4.7.1
   2-Oxoglutarate + 2 Reduced ferredoxin + L-Glutamine + 2 H+ → 2 Oxidized ferredoxin + 2 L-Glutamate  (cytosol)
   Genes: k141_52_11
   KEGG R00021; MetaNetX MNXR100245